A KEGG organism pathway
Organism: Pseudomonas sp. Os17 (Prokaryotes > Bacteria > other Gammaproteobacteria > Pseudomonas)
Genes are placed on KEGG's reference pathway by orthology. The organism may not use every step.

## Reaction sequence 1
1. Pyruvate => (S)-2-Acetolactate. (S)-2-Acetolactate + CO2 <=> 2 Pyruvate (R00226, EC 2.2.1.6). Catalysed by acetolactate synthase I/II/III large subunit: POS17_4789, PFL_5018 (POS17_5000), POS17_5222; acetolactate synthase I/III small subunit: ilvH (POS17_5221).
2. (S)-2-Acetolactate <=> 3-Hydroxy-3-methyl-2-oxobutanoic acid (R05071, EC 1.1.1.86). Catalysed by ketol-acid reductoisomerase: POS17_5220.
3. 3-Hydroxy-3-methyl-2-oxobutanoic acid => (R)-2,3-Dihydroxy-3-methylbutanoate. (R)-2,3-Dihydroxy-3-methylbutanoate + NADP+ <=> 3-Hydroxy-3-methyl-2-oxobutanoic acid + NADPH + H+ (R04440, EC 1.1.1.86). Catalysed by ketol-acid reductoisomerase: POS17_5220.
- Alternative to steps 2-3: (S)-2-Acetolactate => (R)-2,3-Dihydroxy-3-methylbutanoate. (R)-2,3-Dihydroxy-3-methylbutanoate + NADP+ <=> (S)-2-Acetolactate + NADPH + H+ (R04439, EC 1.1.1.86). Catalysed by ketol-acid reductoisomerase: POS17_5220.
4. (R)-2,3-Dihydroxy-3-methylbutanoate => 3-Methyl-2-oxobutanoic acid. (R)-2,3-Dihydroxy-3-methylbutanoate <=> 3-Methyl-2-oxobutanoic acid + H2O (R04441, EC 4.2.1.9). Catalysed by dihydroxy-acid dehydratase: POS17_5821.
5. 3-Methyl-2-oxobutanoic acid <=> L-Valine. L-Valine + 2-Oxoglutarate <=> 3-Methyl-2-oxobutanoic acid + L-Glutamate (R01214, EC 2.6.1.42). Catalysed by branched-chain amino acid aminotransferase: POS17_2532.
6. New starting compound: 2-Oxobutanoate => (S)-2-Aceto-2-hydroxybutanoate. Pyruvate + 2-Oxobutanoate <=> (S)-2-Aceto-2-hydroxybutanoate + CO2 (R08648, EC 2.2.1.6). Catalysed by acetolactate synthase I/II/III large subunit: POS17_4789, PFL_5018, POS17_5222; acetolactate synthase I/III small subunit: ilvH.
7. (S)-2-Aceto-2-hydroxybutanoate <=> (R)-3-Hydroxy-3-methyl-2-oxopentanoate (R05069, EC 1.1.1.86). Catalysed by ketol-acid reductoisomerase: POS17_5220.
8. (R)-3-Hydroxy-3-methyl-2-oxopentanoate => (R)-2,3-Dihydroxy-3-methylpentanoate. (R)-2,3-Dihydroxy-3-methylpentanoate + NADP+ <=> (R)-3-Hydroxy-3-methyl-2-oxopentanoate + NADPH + H+ (R05068, EC 1.1.1.86). Catalysed by ketol-acid reductoisomerase: POS17_5220.
9. (R)-2,3-Dihydroxy-3-methylpentanoate => (S)-3-Methyl-2-oxopentanoic acid. (R)-2,3-Dihydroxy-3-methylpentanoate <=> (S)-3-Methyl-2-oxopentanoic acid + H2O (R05070, EC 4.2.1.9). Catalysed by dihydroxy-acid dehydratase: POS17_5821.
10. (S)-3-Methyl-2-oxopentanoic acid <=> L-Isoleucine. L-Isoleucine + 2-Oxoglutarate <=> (S)-3-Methyl-2-oxopentanoic acid + L-Glutamate (R02199, EC 2.6.1.42). Catalysed by branched-chain amino acid aminotransferase: POS17_2532.

## Reaction sequence 2
1. Oxaloacetate + Acetyl-CoA => Citrate. Citrate + CoA <=> Acetyl-CoA + H2O + Oxaloacetate (R00351, EC 2.3.3.1, 2.3.3.5). Catalysed by citrate synthase: gltA (POS17_1734); 2-methylcitrate synthase: POS17_1869.
2. Citrate => Isocitrate. Citrate <=> cis-Aconitate + H2O (R01325, EC 4.2.1.3). Catalysed by aconitate hydratase: acnA (POS17_1950); aconitate hydratase 2 / 2-methylisocitrate dehydratase: POS17_2640. Then: Isocitrate <=> cis-Aconitate + H2O (R01900, EC 4.2.1.3). Catalysed by aconitate hydratase: acnA; aconitate hydratase 2 / 2-methylisocitrate dehydratase: POS17_2640. Alternatively: Citrate <=> Isocitrate (R01324, EC 4.2.1.3). Catalysed by aconitate hydratase: acnA; aconitate hydratase 2 / 2-methylisocitrate dehydratase: POS17_2640.
3. Isocitrate => 2-Oxoglutarate. Isocitrate + NADP+ <=> Oxalosuccinate + NADPH + H+ (R01899, EC 1.1.1.42). Catalysed by isocitrate dehydrogenase: icd_1 (POS17_4008), icd (POS17_4009). Then: Oxalosuccinate <=> 2-Oxoglutarate + CO2 (R00268, EC 1.1.1.42). Catalysed by isocitrate dehydrogenase: icd_1, icd. Alternatively: Isocitrate + NADP+ <=> 2-Oxoglutarate + CO2 + NADPH + H+ (R00267, EC 1.1.1.42). Catalysed by isocitrate dehydrogenase: icd_1, icd.

## Reaction sequence 3
1. L-Glutamate => N-Acetyl-L-glutamate. Acetyl-CoA + L-Glutamate <=> CoA + N-Acetyl-L-glutamate (R00259, EC 2.3.1.1). Catalysed by glutamate N-acetyltransferase / amino-acid N-acetyltransferase: argJ (POS17_4755); amino-acid N-acetyltransferase: POS17_5883.
2. N-Acetyl-L-glutamate => N-Acetyl-L-glutamate 5-phosphate. ATP + N-Acetyl-L-glutamate <=> ADP + N-Acetyl-L-glutamate 5-phosphate (R02649, EC 2.7.2.8). Catalysed by acetylglutamate kinase: POS17_6012.
3. N-Acetyl-L-glutamate 5-phosphate => N-Acetyl-L-glutamate 5-semialdehyde. N-Acetyl-L-glutamate 5-semialdehyde + Orthophosphate + NADP+ <=> N-Acetyl-L-glutamate 5-phosphate + NADPH + H+ (R03443, EC 1.2.1.38). Catalysed by N-acetyl-gamma-glutamyl-phosphate reductase: argC (POS17_5551).
4. N-Acetyl-L-glutamate 5-semialdehyde => N-Acetylornithine. N-Acetylornithine + 2-Oxoglutarate <=> N-Acetyl-L-glutamate 5-semialdehyde + L-Glutamate (R02283, EC 2.6.1.11). Catalysed by acetylornithine/N-succinyldiaminopimelate aminotransferase: argD (POS17_2457), pqqI (POS17_5611).
5. N-Acetylornithine => L-Ornithine. N-Acetylornithine + H2O <=> Acetate + L-Ornithine (R00669, EC 3.5.1.16). Catalysed by acetylornithine deacetylase: argE (POS17_3662), POS17_5884. Alternatively: N-Acetylornithine + L-Glutamate <=> L-Ornithine + N-Acetyl-L-glutamate (R02282, EC 2.3.1.35). Catalysed by glutamate N-acetyltransferase / amino-acid N-acetyltransferase: argJ.

## Reaction sequence 4
1. 3-Methyl-2-oxobutanoic acid + Acetyl-CoA => alpha-Isopropylmalate. alpha-Isopropylmalate + CoA <=> Acetyl-CoA + 3-Methyl-2-oxobutanoic acid + H2O (R01213, EC 2.3.3.13). Catalysed by 2-isopropylmalate synthase: Marme_0270 (POS17_3597), POS17_4925.
2. alpha-Isopropylmalate => (2R,3S)-3-Isopropylmalate. alpha-Isopropylmalate <=> 2-Isopropylmaleate + H2O (R03968, EC 4.2.1.33). Catalysed by 3-isopropylmalate/(R)-2-methylmalate dehydratase large subunit: leuC (POS17_2027); 3-isopropylmalate/(R)-2-methylmalate dehydratase small subunit: leuD (POS17_2028). Then: (2R,3S)-3-Isopropylmalate <=> 2-Isopropylmaleate + H2O (R04001, EC 4.2.1.33). Catalysed by 3-isopropylmalate/(R)-2-methylmalate dehydratase large subunit: leuC; 3-isopropylmalate/(R)-2-methylmalate dehydratase small subunit: leuD.
3. (2R,3S)-3-Isopropylmalate => 4-Methyl-2-oxopentanoate. (2R,3S)-3-Isopropylmalate + NAD+ <=> (2S)-2-Isopropyl-3-oxosuccinate + NADH + H+ (R04426, EC 1.1.1.85). Catalysed by 3-isopropylmalate dehydrogenase: POS17_2030. Then: 4-Methyl-2-oxopentanoate + CO2 <=> (2S)-2-Isopropyl-3-oxosuccinate (R01652). Non-enzymatic.

## Reaction sequence 5 (genes listed for only part of it)
1. L-Aspartate => 4-Phospho-L-aspartate. ATP + L-Aspartate <=> ADP + 4-Phospho-L-aspartate (R00480, EC 2.7.2.4). Catalysed by aspartate kinase: POS17_4571.
2. 4-Phospho-L-aspartate => L-Aspartate 4-semialdehyde. L-Aspartate 4-semialdehyde + Orthophosphate + NADP+ <=> 4-Phospho-L-aspartate + NADPH + H+ (R02291, EC 1.2.1.11). Catalysed by aspartate-semialdehyde dehydrogenase: POS17_2031.
3. L-Aspartate 4-semialdehyde => L-2,4-Diaminobutanoate. L-Glutamate + L-Aspartate 4-semialdehyde <=> 2-Oxoglutarate + L-2,4-Diaminobutanoate (R06977, EC 2.6.1.76). Catalysed by diaminobutyrate-2-oxoglutarate transaminase: POS17_4266.
4. L-2,4-Diaminobutanoate => N(gamma)-Acetyldiaminobutyrate. Reaction R06978. No gene is listed for this step.
5. N(gamma)-Acetyldiaminobutyrate => Ectoine. Reaction R06979. No gene is listed for this step.

## Reaction sequence 6 (genes listed for only part of it)
1. Pyruvate => (R)-2-Methylmalate. Reaction R07399. No gene is listed for this step.
2. (R)-2-Methylmalate => 2-Methylmaleate. (R)-2-Methylmalate <=> 2-Methylmaleate + H2O (R03896, EC 4.2.1.35). Catalysed by 3-isopropylmalate/(R)-2-methylmalate dehydratase large subunit: leuC; 3-isopropylmalate/(R)-2-methylmalate dehydratase small subunit: leuD.
3. 2-Methylmaleate => D-erythro-3-Methylmalate. 2-Methylmaleate + H2O <=> D-erythro-3-Methylmalate (R03898, EC 4.2.1.35). Catalysed by 3-isopropylmalate/(R)-2-methylmalate dehydratase large subunit: leuC; 3-isopropylmalate/(R)-2-methylmalate dehydratase small subunit: leuD.
4. D-erythro-3-Methylmalate => 2-Oxobutanoate. 2-Oxobutanoate + CO2 + NADH + H+ <=> D-erythro-3-Methylmalate + NAD+ (R00994, EC 1.1.1.85). Catalysed by 3-isopropylmalate dehydrogenase: POS17_2030.

## Further reactions
- 2-Oxoglutarate <=> L-Glutamate. L-Alanine + 2-Oxoglutarate <=> Pyruvate + L-Glutamate (R00258, EC 2.6.1.2). Catalysed by alanine-synthesizing transaminase: POS17_4323.
- Links 2-Oxoglutarate + L-Phenylalanine and L-Glutamate + Phenylpyruvate. L-Phenylalanine + 2-Oxoglutarate <=> Phenylpyruvate + L-Glutamate (R00694, EC 2.6.1.1). Catalysed by aspartate aminotransferase: POS17_2083; aspartate aminotransferase: POS17_1629.
- Links 2-Oxoglutarate + L-Tyrosine and L-Glutamate + 3-(4-Hydroxyphenyl)pyruvate. L-Tyrosine + 2-Oxoglutarate <=> 3-(4-Hydroxyphenyl)pyruvate + L-Glutamate (R00734, EC 2.6.1.1). Catalysed by aspartate aminotransferase: POS17_2083; aspartate aminotransferase: POS17_1629.
- 2-Oxoglutarate => Succinyl-CoA. 2-Oxoglutarate + CoA + NAD+ <=> Succinyl-CoA + CO2 + NADH + H+ (R08549, EC 1.2.1.105). Catalysed by 2-oxoglutarate dehydrogenase E1 component: sucA (POS17_1739); dihydrolipoyl dehydrogenase: lpdA_2 (POS17_0273), lpdA_1 (POS17_1741), POS17_2533; 2-oxoglutarate dehydrogenase E2 component (dihydrolipoamide succinyltransferase): POS17_1740.
- 2-Oxoadipate => Glutaryl-CoA. 2-Oxoadipate + CoA + NAD+ <=> Glutaryl-CoA + CO2 + NADH + H+ (R01933, EC 1.2.1.-). Catalysed by dihydrolipoyl dehydrogenase: lpdA_2, lpdA_1, POS17_2533; 2-oxoglutarate dehydrogenase E2 component (dihydrolipoamide succinyltransferase): POS17_1740.
- 2-Oxoadipate <=> L-2-Aminoadipate. L-2-Aminoadipate + 2-Oxoglutarate <=> 2-Oxoadipate + L-Glutamate (R01939, EC 2.6.1.39). Catalysed by 2-aminoadipate transaminase: POS17_4439.
- Pyruvate => Acetyl-CoA. Pyruvate + CoA + NAD+ <=> Acetyl-CoA + CO2 + NADH + H+ (R00209, EC 1.2.1.104). Catalysed by pyruvate dehydrogenase E1 component: aceE (POS17_0502); dihydrolipoyl dehydrogenase: lpdA_2, lpdA_1, POS17_2533; pyruvate dehydrogenase E2 component (dihydrolipoyllysine-residue acetyltransferase): aceF (POS17_0501), POS17_2115.
- 3-Methyl-2-oxobutanoic acid => 2-Methylpropanoyl-CoA. 3-Methyl-2-oxobutanoic acid + CoA + NAD+ <=> 2-Methylpropanoyl-CoA + CO2 + NADH + H+ (R01210, EC 1.2.1.25). Catalysed by 2-oxoisovalerate dehydrogenase E1 component subunit alpha: bkdA1 (POS17_2536); 2-oxoisovalerate dehydrogenase E1 component subunit beta: bkdA2 (POS17_2535); dihydrolipoyl dehydrogenase: lpdA_2, lpdA_1, POS17_2533; 2-oxoisovalerate dehydrogenase E2 component (dihydrolipoyl transacylase): bkdB (POS17_2534).
- 2-Oxobutanoate <=> (S)-2-Aminobutanoate. (S)-2-Aminobutanoate + 2-Oxoglutarate <=> 2-Oxobutanoate + L-Glutamate (R10991, EC 2.6.1.42). Catalysed by branched-chain amino acid aminotransferase: POS17_2532.
- (S)-3-Methyl-2-oxopentanoic acid => (S)-2-Methylbutanoyl-CoA. (S)-3-Methyl-2-oxopentanoic acid + CoA + NAD+ <=> (S)-2-Methylbutanoyl-CoA + CO2 + NADH + H+ (R03171, EC 1.2.1.25). Catalysed by 2-oxoisovalerate dehydrogenase E1 component subunit alpha: bkdA1; 2-oxoisovalerate dehydrogenase E1 component subunit beta: bkdA2; dihydrolipoyl dehydrogenase: lpdA_2, lpdA_1, POS17_2533; 2-oxoisovalerate dehydrogenase E2 component (dihydrolipoyl transacylase): bkdB.
- Oxaloacetate <=> L-Aspartate. L-Aspartate + 2-Oxoglutarate <=> Oxaloacetate + L-Glutamate (R00355, EC 2.6.1.1). Catalysed by aspartate aminotransferase: POS17_2083; aspartate aminotransferase: POS17_1629.
- alpha-Isopropylmalate => (2R,3S)-3-Isopropylmalate. (2R,3S)-3-Isopropylmalate <=> alpha-Isopropylmalate (R10170, EC 4.2.1.33). Catalysed by 3-isopropylmalate/(R)-2-methylmalate dehydratase large subunit: leuC; 3-isopropylmalate/(R)-2-methylmalate dehydratase small subunit: leuD.
- (2R,3S)-3-Isopropylmalate => 4-Methyl-2-oxopentanoate. (2R,3S)-3-Isopropylmalate + NAD+ <=> 4-Methyl-2-oxopentanoate + CO2 + NADH + H+ (R10052, EC 1.1.1.85). Catalysed by 3-isopropylmalate dehydrogenase: POS17_2030.
- 4-Methyl-2-oxopentanoate <=> L-Leucine. L-Leucine + 2-Oxoglutarate <=> 4-Methyl-2-oxopentanoate + L-Glutamate (R01090, EC 2.6.1.42). Catalysed by branched-chain amino acid aminotransferase: POS17_2532.
- 4-Methyl-2-oxopentanoate => 3-Methylbutanoyl-CoA. 4-Methyl-2-oxopentanoate + CoA + NAD+ <=> 3-Methylbutanoyl-CoA + CO2 + NADH + H+ (R01651, EC 1.2.1.25). Catalysed by 2-oxoisovalerate dehydrogenase E1 component subunit alpha: bkdA1; 2-oxoisovalerate dehydrogenase E1 component subunit beta: bkdA2; dihydrolipoyl dehydrogenase: lpdA_2, lpdA_1, POS17_2533; 2-oxoisovalerate dehydrogenase E2 component (dihydrolipoyl transacylase): bkdB.
- L-Alanine <=> Pyruvate. L-Alanine + Glyoxylate <=> Pyruvate + Glycine (R00369, EC 2.6.1.-). Catalysed by 2-aminoadipate transaminase: POS17_4439.
- 2-(2'-Methylthio)ethylmalic acid <=> 3-(2'-Methylthio)ethylmalic acid (R08620, EC 4.2.1.170). Catalysed by 3-isopropylmalate/(R)-2-methylmalate dehydratase large subunit: leuC.
- Links 2-Oxo-5-methylthiopentanoic acid and Homomethionine. 2-Oxo-5-methylthiopentanoic acid + L-Amino acid <=> Homomethionine + 2-Oxo acid (R08622, EC 2.6.1.-). Catalysed by branched-chain amino acid aminotransferase: POS17_2532.
- 2-(3'-Methylthio)propylmalic acid <=> 3-(3'-Methylthio)propylmalic acid (R08624, EC 4.2.1.170). Catalysed by 3-isopropylmalate/(R)-2-methylmalate dehydratase large subunit: leuC.
- Links 2-Oxo-6-methylthiohexanoic acid and Dihomomethionine. 2-Oxo-6-methylthiohexanoic acid + L-Amino acid <=> Dihomomethionine + 2-Oxo acid (R08626, EC 2.6.1.-). Catalysed by branched-chain amino acid aminotransferase: POS17_2532.
- 2-(4'-Methylthio)butylmalic acid <=> 3-(4'-Methylthio)butylmalic acid (R08628, EC 4.2.1.170). Catalysed by 3-isopropylmalate/(R)-2-methylmalate dehydratase large subunit: leuC.
- 2-(5'-Methylthio)pentylmalic acid <=> 3-(5'-Methylthio)pentylmalic acid (R08634, EC 4.2.1.170). Catalysed by 3-isopropylmalate/(R)-2-methylmalate dehydratase large subunit: leuC.
- 2-(6'-Methylthio)hexylmalic acid <=> 3-(6'-Methylthio)hexylmalic acid (R08641, EC 4.2.1.170). Catalysed by 3-isopropylmalate/(R)-2-methylmalate dehydratase large subunit: leuC.
- 2-(7'-Methylthio)heptylmalic acid <=> 3-(7'-Methylthio)heptylmalic acid (R08645, EC 4.2.1.170). Catalysed by 3-isopropylmalate/(R)-2-methylmalate dehydratase large subunit: leuC.

This pathway is 2-Oxocarboxylic acid metabolism - Pseudomonas sp. Os17.
KEGG pathway psos01210
Class: Pathway map

2-Oxocarboxylic acids, also called 2-oxo acids and alpha-keto acids, are the most elementary set of metabolites that includes pyruvate (2-oxopropanoate), 2-oxobutanoate, oxaloacetate (2-oxosuccinate) and 2-oxoglutarate. This diagram illustrates the architecture of chain extension and modification reaction modules for 2-oxocarboxylic acids. The chain extension module RM001 is a tricarboxylic pathway where acetyl-CoA derived carbon is used to extend the chain length by one. The chain modification modules RM002 (including RM032) and RM033, together with a reductive amination step (RC00006 or RC00036), generate basic and branched-chain amino acids, respectively. The modification module RM030 is used in the biosynthesis of glucosinolates, a class of plant secondary metabolites, for conversion to oxime followed by addition of thio-glucose moiety. Furthermore, the chain extension from 2-oxoadipate to 2-oxosuberate is followed by coenzyme B biosynthesis in methonogenic archaea.

## Modules complete in this genome
- Valine/isoleucine biosynthesis, pyruvate => valine / 2-oxobutanoate => isoleucine (M00019)
- Ornithine biosynthesis, glutamate => ornithine (M00028)
- Citrate cycle, first carbon oxidation, oxaloacetate => 2-oxoglutarate (M00010)
- Citrate cycle, second carbon oxidation, 2-oxoglutarate => oxaloacetate (M00011)
- Leucine biosynthesis, 2-oxoisovalerate => 2-oxoisocaproate (M00432)
- Pyruvate oxidation, pyruvate => acetyl-CoA (M00307)

## Related pathways
- Citrate cycle (TCA cycle); Arginine biosynthesis; Alanine, aspartate and glutamate metabolism; Glycine, serine and threonine metabolism; Cysteine and methionine metabolism; Valine, leucine and isoleucine biosynthesis; Lysine biosynthesis; Lysine degradation; Pyruvate metabolism; Propanoate metabolism; Methane metabolism
